A KEGG organism pathway
Organism: Candidatus Mycobacterium methanotrophicum (Prokaryotes > Bacteria > Actinomycetota > Mycobacterium)
Genes are placed on KEGG's reference pathway by orthology. The organism may not use every step.
Only part of this genome's gene assignments is listed here.

Reaction sequence 1 (genes listed for only part of it):
Step 1: alpha-D-Glucose => alpha-D-Glucose 6-phosphate. Reaction R01786 or R02189 or R09085.
Step 2: alpha-D-Glucose 6-phosphate <=> D-Fructose 6-phosphate (R13199, EC 5.3.1.9). Catalysed by glucose-6-phosphate isomerase: pgi (M5I08_01760), pgi (M5I08_07305).
Step 3: D-Fructose 6-phosphate => D-Fructose 1,6-bisphosphate. ATP + D-Fructose 6-phosphate <=> ADP + D-Fructose 1,6-bisphosphate (R00756, EC 2.7.1.11). Catalysed by ATP-dependent phosphofructokinase / diphosphate-dependent phosphofructokinase: M5I08_05330.
Step 4: D-Fructose 1,6-bisphosphate <=> Glycerone phosphate + D-Glyceraldehyde 3-phosphate (R01068, EC 4.1.2.13). Catalysed by fructose-bisphosphate aldolase, class I: M5I08_10260; fructose-bisphosphate aldolase, class II: fbaA (M5I08_22510).
Step 5: Glycerone phosphate <=> D-Glyceraldehyde 3-phosphate. D-Glyceraldehyde 3-phosphate <=> Glycerone phosphate (R01015, EC 5.3.1.1). Catalysed by triosephosphate isomerase (TIM): tpiA (M5I08_12460).
Step 6: D-Glyceraldehyde 3-phosphate <=> 3-Phospho-D-glyceroyl phosphate. D-Glyceraldehyde 3-phosphate + Orthophosphate + NAD+ <=> 3-Phospho-D-glyceroyl phosphate + NADH + H+ (R01061, EC 1.2.1.12). Catalysed by glyceraldehyde 3-phosphate dehydrogenase (phosphorylating): gap (M5I08_12450).
Step 7: 3-Phospho-D-glyceroyl phosphate <=> 3-Phospho-D-glycerate. ATP + 3-Phospho-D-glycerate <=> ADP + 3-Phospho-D-glyceroyl phosphate (R01512, EC 2.7.2.3). Catalysed by phosphoglycerate kinase: M5I08_12455.
Step 8: 3-Phospho-D-glycerate <=> 2-Phospho-D-glycerate. Reaction R01518.
Step 9: 2-Phospho-D-glycerate <=> Phosphoenolpyruvate. 2-Phospho-D-glycerate <=> Phosphoenolpyruvate + H2O (R00658, EC 4.2.1.11). Catalysed by enolase 1/2/3: eno (M5I08_07980), eno (M5I08_12340), eno (M5I08_15670).
Step 10: Phosphoenolpyruvate => Pyruvate. Reaction R00200.

Reaction sequence 2:
Step 1: beta-D-Glucose 6-phosphate => D-Glucono-1,5-lactone 6-phosphate. beta-D-Glucose 6-phosphate + NADP+ <=> D-Glucono-1,5-lactone 6-phosphate + NADPH + H+ (R02736, EC 1.1.1.363, 1.1.1.49). Catalysed by glucose-6-phosphate 1-dehydrogenase: zwf (M5I08_09395), zwf (M5I08_12655), M5I08_20340. Alternatively: beta-D-Glucose 6-phosphate + NAD+ <=> D-Glucono-1,5-lactone 6-phosphate + NADH + H+ (R10907, EC 1.1.1.363). Catalysed by glucose-6-phosphate 1-dehydrogenase: zwf, M5I08_20340.
Step 2: D-Glucono-1,5-lactone 6-phosphate => 6-Phospho-D-gluconate. D-Glucono-1,5-lactone 6-phosphate + H2O <=> 6-Phospho-D-gluconate (R02035, EC 3.1.1.31). Catalysed by 6-phosphogluconolactonase: pgl (M5I08_12510).
Step 3: 6-Phospho-D-gluconate => D-Ribulose 5-phosphate. 6-Phospho-D-gluconate + NADP+ <=> D-Ribulose 5-phosphate + CO2 + NADPH + H+ (R01528, EC 1.1.1.44). Catalysed by 6-phosphogluconate dehydrogenase: gnd (M5I08_01755), gndA (M5I08_16580), gnd (M5I08_20335). Alternatively: 6-Phospho-D-gluconate + NAD+ <=> D-Ribulose 5-phosphate + CO2 + NADH + H+ (R10221, EC 1.1.1.343). Catalysed by 6-phosphogluconate dehydrogenase: gnd, gndA.

Reaction sequence 3:
Step 1: D-Ribulose 5-phosphate + Formaldehyde <=> D-arabino-Hex-3-ulose 6-phosphate (R05338, EC 4.1.2.43). Catalysed by 3-hexulose-6-phosphate synthase: hxlA (M5I08_09490).
Step 2: D-arabino-Hex-3-ulose 6-phosphate <=> D-Fructose 6-phosphate (R05339, EC 5.3.1.27). Catalysed by 6-phospho-3-hexuloisomerase: hxlB (M5I08_09485).
Step 3: D-Fructose 6-phosphate => D-Fructose 1,6-bisphosphate. Reaction R00756 (M5I08_05330), as in step 3 of reaction sequence 1.
Step 4: D-Fructose 1,6-bisphosphate <=> D-Glyceraldehyde 3-phosphate. Reaction R01068 (M5I08_10260, fbaA), as in step 4 of reaction sequence 1.

Reaction sequence 4 (genes listed for only part of it):
Step 1: 2-Oxoglutarate + Enzyme N6-(lipoyl)lysine => [Dihydrolipoyllysine-residue succinyltransferase] S-succinyldihydrolipoyllysine. Reaction R00621 then R03316 or R01700.
Step 2: [Dihydrolipoyllysine-residue succinyltransferase] S-succinyldihydrolipoyllysine => Succinyl-CoA + Enzyme N6-(dihydrolipoyl)lysine. Reaction R02570.
Step 3: Enzyme N6-(dihydrolipoyl)lysine => Enzyme N6-(lipoyl)lysine. Reaction R07618.
  Alternative to steps 1-2: 2-Oxoglutarate <=> Succinyl-CoA. 2 Reduced ferredoxin + Succinyl-CoA + CO2 + 2 H+ <=> 2 Oxidized ferredoxin + 2-Oxoglutarate + CoA (R01197, EC 1.2.7.11, 1.2.7.3). Catalysed by 2-oxoglutarate/2-oxoacid ferredoxin oxidoreductase subunit alpha: M5I08_11125; 2-oxoglutarate/2-oxoacid ferredoxin oxidoreductase subunit beta: M5I08_11130.
Step 4: Succinyl-CoA <=> Succinate. ATP + Succinate + CoA <=> ADP + Orthophosphate + Succinyl-CoA (R00405, EC 6.2.1.5). Catalysed by succinyl-CoA synthetase alpha subunit: sucD (M5I08_07335); succinyl-CoA synthetase beta subunit: sucC (M5I08_07330).
Step 5: Succinate <=> Fumarate. Quinone + Succinate <=> Hydroquinone + Fumarate (R02164, EC 1.3.5.1). Catalysed by succinate dehydrogenase iron-sulfur subunit: M5I08_08720, M5I08_23195; succinate dehydrogenase cytochrome b subunit: sdhC (M5I08_08735).
Step 6: Fumarate <=> (S)-Malate. Reaction R01082.
Step 7: (S)-Malate => Oxaloacetate. (S)-Malate + Quinone <=> Oxaloacetate + Hydroquinone (R00361, EC 1.1.5.4). Catalysed by malate dehydrogenase (quinone): mqo (M5I08_19025).

Reaction sequence 5:
Step 1: 3-Phospho-D-glycerate => 3-Phosphonooxypyruvate. 3-Phospho-D-glycerate + NAD+ <=> 3-Phosphonooxypyruvate + NADH + H+ (R01513, EC 1.1.1.95). Catalysed by D-3-phosphoglycerate dehydrogenase / 2-oxoglutarate reductase: serA (M5I08_05385).
Step 2: 3-Phosphonooxypyruvate => O-Phospho-L-serine. O-Phospho-L-serine + 2-Oxoglutarate <=> 3-Phosphonooxypyruvate + L-Glutamate (R04173, EC 2.6.1.52). Catalysed by phosphoserine aminotransferase: serC (M5I08_02230).
Step 3: O-Phospho-L-serine => L-Serine. O-Phospho-L-serine + H2O <=> L-Serine + Orthophosphate (R00582, EC 3.1.3.3). Catalysed by phosphoserine phosphatase: serB (M5I08_05075).

Reaction sequence 6 (genes listed for only part of it):
Step 1: Acetyl-CoA + Oxaloacetate <=> Citrate. Citrate + CoA <=> Acetyl-CoA + H2O + Oxaloacetate (R00351, EC 2.3.3.1). Catalysed by citrate synthase: M5I08_02260.
Step 2: Citrate => cis-Aconitate. Reaction R01325.
Step 3: cis-Aconitate => Isocitrate. Reaction R01900.
Step 4: Isocitrate => Glyoxylate. Isocitrate <=> Succinate + Glyoxylate (R00479, EC 4.1.3.1). Catalysed by isocitrate/methylisocitrate lyase: aceA (M5I08_04225), aceA (M5I08_06335).
Step 5: Acetyl-CoA + Glyoxylate <=> (S)-Malate. (S)-Malate + CoA <=> Acetyl-CoA + H2O + Glyoxylate (R00472, EC 2.3.3.9). Catalysed by malate synthase: M5I08_16605.
Step 6: (S)-Malate <=> Oxaloacetate. Reaction R00342.

Reaction sequence 7 (genes listed for only part of it):
Step 1: D-Fructose 6-phosphate + D-Glyceraldehyde 3-phosphate <=> D-Erythrose 4-phosphate + D-Xylulose 5-phosphate. Reaction R01067.
Step 2: D-Erythrose 4-phosphate + D-Fructose 6-phosphate <=> Sedoheptulose 7-phosphate + D-Glyceraldehyde 3-phosphate. Sedoheptulose 7-phosphate + D-Glyceraldehyde 3-phosphate <=> D-Erythrose 4-phosphate + D-Fructose 6-phosphate (R08575, EC 2.2.1.2). Catalysed by transaldolase: tal (M5I08_01765), tal (M5I08_12520).
Step 3: Sedoheptulose 7-phosphate + D-Glyceraldehyde 3-phosphate <=> D-Ribose 5-phosphate + D-Xylulose 5-phosphate. Reaction R01641.
Step 4: D-Xylulose 5-phosphate <=> D-Ribulose 5-phosphate. D-Ribulose 5-phosphate <=> D-Xylulose 5-phosphate (R01529, EC 5.1.3.1). Catalysed by ribulose-phosphate 3-epimerase: rpe (M5I08_12380), rpe (M5I08_19130).
Step 5: D-Ribulose 5-phosphate <=> D-Ribose 5-phosphate. D-Ribose 5-phosphate <=> D-Ribulose 5-phosphate (R01056, EC 5.3.1.6). Catalysed by ribose 5-phosphate isomerase A: rpiA (M5I08_01745).

Reaction sequence 8 (genes listed for only part of it):
Step 1: Pyruvate + Thiamin diphosphate => 2-(alpha-Hydroxyethyl)thiamine diphosphate. Pyruvate + Thiamin diphosphate <=> 2-(alpha-Hydroxyethyl)thiamine diphosphate + CO2 (R00014, EC 1.2.4.1). Catalysed by pyruvate dehydrogenase E1 component: aceE (M5I08_12065).
Step 2: 2-(alpha-Hydroxyethyl)thiamine diphosphate + Enzyme N6-(lipoyl)lysine <=> [Dihydrolipoyllysine-residue acetyltransferase] S-acetyldihydrolipoyllysine + Thiamin diphosphate (R03270, EC 1.2.4.1). Catalysed by pyruvate dehydrogenase E1 component: aceE.
Step 3: [Dihydrolipoyllysine-residue acetyltransferase] S-acetyldihydrolipoyllysine => Acetyl-CoA + Enzyme N6-(dihydrolipoyl)lysine. Acetyl-CoA + Enzyme N6-(dihydrolipoyl)lysine <=> CoA + [Dihydrolipoyllysine-residue acetyltransferase] S-acetyldihydrolipoyllysine (R02569, EC 2.3.1.12). Catalysed by pyruvate dehydrogenase E2 component (dihydrolipoyllysine-residue acetyltransferase): sucB (M5I08_14055).
  Alternative to steps 1-3: Pyruvate => Acetyl-CoA. Pyruvate + CoA + NAD+ <=> Acetyl-CoA + CO2 + NADH + H+ (R00209, EC 1.2.1.104). Catalysed by pyruvate dehydrogenase E1 component: aceE; pyruvate dehydrogenase E2 component (dihydrolipoyllysine-residue acetyltransferase): sucB. Alternatively: 2 Reduced ferredoxin + Acetyl-CoA + CO2 + 2 H+ <=> 2 Oxidized ferredoxin + Pyruvate + CoA (R01196, EC 1.2.7.1, 1.2.7.11). Catalysed by 2-oxoglutarate/2-oxoacid ferredoxin oxidoreductase subunit alpha: M5I08_11125; 2-oxoglutarate/2-oxoacid ferredoxin oxidoreductase subunit beta: M5I08_11130; pyruvate-ferredoxin/flavodoxin oxidoreductase: nifJ (M5I08_10370). Alternatively: Pyruvate + CoA + Oxidized flavodoxin <=> Acetyl-CoA + CO2 + Reduced flavodoxin (R10866, EC 1.2.8.1). Catalysed by pyruvate-ferredoxin/flavodoxin oxidoreductase: nifJ.
Step 4: Enzyme N6-(dihydrolipoyl)lysine => Enzyme N6-(lipoyl)lysine. Reaction R07618.

Reaction sequence 9:
Step 1: L-Serine => O-Acetyl-L-serine. L-Serine + Acetyl-CoA <=> O-Acetyl-L-serine + CoA (R00586, EC 2.3.1.30). Catalysed by serine O-acetyltransferase: cysE (M5I08_11805).
Step 2: O-Acetyl-L-serine + Hydrogen sulfide => L-Cysteine. O-Acetyl-L-serine + Hydrogen sulfide <=> L-Cysteine + Acetate (R00897, EC 2.5.1.47). Catalysed by cysteine synthase: cysK (M5I08_11810).

Reaction sequence 10:
Step 1: Acetyl-CoA <=> Acetyl phosphate. Acetyl-CoA + Orthophosphate <=> CoA + Acetyl phosphate (R00230, EC 2.3.1.8). Catalysed by phosphate acetyltransferase: pta (M5I08_21320).
Step 2: Acetyl phosphate <=> Acetate. ATP + Acetate <=> ADP + Acetyl phosphate (R00315, EC 2.7.2.1). Catalysed by acetate kinase: M5I08_21325.

Reaction sequence 11 (genes listed for only part of it):
Step 1: CO2 + D-Ribulose 1,5-bisphosphate => 3-Phospho-D-glycerate. D-Ribulose 1,5-bisphosphate + CO2 + H2O <=> 2 3-Phospho-D-glycerate (R00024, EC 4.1.1.39). Catalysed by ribulose-bisphosphate carboxylase large chain: M5I08_05300.
Step 2: 3-Phospho-D-glycerate <=> 3-Phospho-D-glyceroyl phosphate. Reaction R01512 (M5I08_12455), as in step 7 of reaction sequence 1.
Step 3: 3-Phospho-D-glyceroyl phosphate <=> D-Glyceraldehyde 3-phosphate. Reaction R01061 (gap), as in step 6 of reaction sequence 1.
Step 4: D-Glyceraldehyde 3-phosphate <=> Glycerone phosphate. Reaction R01015 (tpiA), as in step 5 of reaction sequence 1.
Step 5: D-Glyceraldehyde 3-phosphate + Glycerone phosphate <=> D-Fructose 1,6-bisphosphate. Reaction R01068 (M5I08_10260, fbaA), as in step 4 of reaction sequence 1.
Step 6: D-Fructose 1,6-bisphosphate => D-Fructose 6-phosphate. D-Fructose 1,6-bisphosphate + H2O <=> D-Fructose 6-phosphate + Orthophosphate (R00762, EC 3.1.3.11). Catalysed by fructose-1,6-bisphosphatase II: glpX (M5I08_20525).
Step 7: D-Fructose 6-phosphate + D-Glyceraldehyde 3-phosphate <=> D-Erythrose 4-phosphate + D-Xylulose 5-phosphate. Reaction R01067.
Step 8: D-Erythrose 4-phosphate + Glycerone phosphate => Sedoheptulose 1,7-bisphosphate. Sedoheptulose 1,7-bisphosphate <=> Glycerone phosphate + D-Erythrose 4-phosphate (R01829, EC 4.1.2.13). Catalysed by fructose-bisphosphate aldolase, class I: M5I08_10260; fructose-bisphosphate aldolase, class II: fbaA.
Step 9: From the product of step 7: D-Erythrose 4-phosphate + D-Fructose 6-phosphate <=> Sedoheptulose 7-phosphate + D-Glyceraldehyde 3-phosphate. Reaction R08575 (tal), as in step 2 of reaction sequence 7.
Step 10: From the product of step 8: Sedoheptulose 1,7-bisphosphate => Sedoheptulose 7-phosphate. Reaction R01845.
Step 11: Sedoheptulose 7-phosphate + D-Glyceraldehyde 3-phosphate <=> D-Ribose 5-phosphate + D-Xylulose 5-phosphate. Reaction R01641.
Step 12: D-Ribose 5-phosphate <=> D-Ribulose 5-phosphate. Reaction R01056 (rpiA), as in step 5 of reaction sequence 7.
Step 13: From the product of step 11: D-Xylulose 5-phosphate <=> D-Ribulose 5-phosphate. Reaction R01529 (rpe), as in step 4 of reaction sequence 7.
Step 14: D-Ribulose 5-phosphate => D-Ribulose 1,5-bisphosphate. Reaction R01523.

Reaction sequence 12 (genes listed for only part of it):
Step 1: Acetyl-CoA <=> Pyruvate. Reaction R01196 (M5I08_11125, M5I08_11130, nifJ), as in the alternative to steps 1-3 of reaction sequence 8. Alternatively: Reaction R10866 (nifJ), as in the alternative to steps 1-3 of reaction sequence 8.
Step 2: Pyruvate => Phosphoenolpyruvate. ATP + Pyruvate + H2O <=> AMP + Phosphoenolpyruvate + Orthophosphate (R00199, EC 2.7.9.2). Catalysed by pyruvate, water dikinase: ppsA (M5I08_10385), ppsA (M5I08_19810). Alternatively: ATP + Pyruvate + Orthophosphate <=> AMP + Phosphoenolpyruvate + Diphosphate (R00206, EC 2.7.9.1). Catalysed by pyruvate, orthophosphate dikinase: M5I08_20275.
Step 3: Phosphoenolpyruvate => Oxaloacetate. Orthophosphate + Oxaloacetate <=> H2O + Phosphoenolpyruvate + CO2 (R00345, EC 4.1.1.31). Catalysed by phosphoenolpyruvate carboxylase: ppc (M5I08_12500).
Step 4: Oxaloacetate <=> (S)-Malate. Reaction R00342.
Step 5: (S)-Malate <=> Fumarate. Reaction R01082.
Step 6: Fumarate <=> Succinate. Reaction R02164 (M5I08_08720, M5I08_23195, sdhC), as in step 5 of reaction sequence 4.
Step 7: Succinate <=> Succinyl-CoA. Reaction R00405 (sucD, sucC), as in step 4 of reaction sequence 4.
Step 8: Succinyl-CoA <=> 2-Oxoglutarate. Reaction R01197 (M5I08_11125, M5I08_11130), as in the alternative to steps 1-2 of reaction sequence 4.
Step 9: 2-Oxoglutarate <=> Isocitrate. Isocitrate + NADP+ <=> 2-Oxoglutarate + CO2 + NADPH + H+ (R00267, EC 1.1.1.42). Catalysed by isocitrate dehydrogenase: M5I08_08645.
Step 10: Isocitrate => cis-Aconitate. Reaction R01900.
Step 11: cis-Aconitate => Citrate. Reaction R01325.
Step 12: Citrate => (3S)-Citryl-CoA. Reaction R01322.
Step 13: (3S)-Citryl-CoA => Oxaloacetate + Acetyl-CoA. Reaction R00354.

Reaction sequence 13 (genes listed for only part of it):
Step 1: Glycine + Lipoylprotein <=> [Protein]-S8-aminomethyldihydrolipoyllysine + CO2 (R03425, EC 1.4.4.2). Catalysed by glycine cleavage system P protein (glycine dehydrogenase): gcvP (M5I08_16740).
Step 2: [Protein]-S8-aminomethyldihydrolipoyllysine + Tetrahydrofolate <=> Dihydrolipoylprotein + 5,10-Methylenetetrahydrofolate + Ammonia (R04125, EC 2.1.2.10). Catalysed by glycine cleavage system T protein (aminomethyltransferase): gcvT (M5I08_14005).
Step 3: Dihydrolipoylprotein => Lipoylprotein. Reaction R03815.
Step 4: From the substrate of step 2: Glycine + Tetrahydrofolate => Ammonia + 5,10-Methylenetetrahydrofolate. Glycine + Tetrahydrofolate + NAD+ <=> 5,10-Methylenetetrahydrofolate + Ammonia + CO2 + NADH + H+ (R01221, EC 1.4.1.27). Catalysed by glycine cleavage system P protein (glycine dehydrogenase): gcvP; glycine cleavage system T protein (aminomethyltransferase): gcvT; glycine cleavage system H protein: gcvH (M5I08_16765).

Further reactions:
  Acetyl-CoA => Malonyl-CoA. ATP + Acetyl-CoA + HCO3- <=> ADP + Orthophosphate + Malonyl-CoA (R00742, EC 6.4.1.2). Catalysed by acetyl-CoA carboxylase biotin carboxyl carrier protein: M5I08_09255; acetyl-CoA/propionyl-CoA carboxylase carboxyl transferase subunit: M5I08_12035.
  3-Hydroxypropionyl-CoA => Propenoyl-CoA. 3-Hydroxypropionyl-CoA <=> Propenoyl-CoA + H2O (R03045, EC 4.2.1.17). Catalysed by 3-hydroxyacyl-CoA dehydrogenase / enoyl-CoA hydratase / 3-hydroxybutyryl-CoA epimerase: M5I08_02080.
  Propanoyl-CoA => (S)-Methylmalonyl-CoA. ATP + Propanoyl-CoA + HCO3- <=> ADP + Orthophosphate + (S)-Methylmalonyl-CoA (R01859, EC 6.4.1.3). Catalysed by acetyl-CoA/propionyl-CoA carboxylase carboxyl transferase subunit: M5I08_12035.
  (R)-Methylmalonyl-CoA <=> Succinyl-CoA (R00833, EC 5.4.99.2). Catalysed by methylmalonyl-CoA mutase: mutA (M5I08_12835), scpA (M5I08_12840).
  Crotonoyl-CoA <=> (S)-3-Hydroxybutanoyl-CoA. (S)-3-Hydroxybutanoyl-CoA <=> Crotonoyl-CoA + H2O (R03026, EC 4.2.1.17). Catalysed by 3-hydroxyacyl-CoA dehydrogenase / enoyl-CoA hydratase / 3-hydroxybutyryl-CoA epimerase: M5I08_02080.
  (S)-3-Hydroxybutanoyl-CoA <=> Acetoacetyl-CoA. (S)-3-Hydroxybutanoyl-CoA + NAD+ <=> Acetoacetyl-CoA + NADH + H+ (R01975, EC 1.1.1.35). Catalysed by 3-hydroxyacyl-CoA dehydrogenase / enoyl-CoA hydratase / 3-hydroxybutyryl-CoA epimerase: M5I08_02080.
  Acetoacetyl-CoA <=> Acetyl-CoA. 2 Acetyl-CoA <=> CoA + Acetoacetyl-CoA (R00238, EC 2.3.1.9). Catalysed by acetyl-CoA C-acetyltransferase: M5I08_02075, M5I08_20045, M5I08_20695.
  Acetoacetyl-CoA <=> (R)-3-Hydroxybutanoyl-CoA. (R)-3-Hydroxybutanoyl-CoA + NADP+ <=> Acetoacetyl-CoA + NADPH + H+ (R01977, EC 1.1.1.36). Catalysed by acetoacetyl-CoA reductase: fabG (M5I08_20040).
  D-Ribulose 1,5-bisphosphate => 2-Phosphoglycolate + 3-Phospho-D-glycerate. D-Ribulose 1,5-bisphosphate + Oxygen <=> 3-Phospho-D-glycerate + 2-Phosphoglycolate (R03140, EC 4.1.1.39). Catalysed by ribulose-bisphosphate carboxylase large chain: M5I08_05300.
  Acetate => Acetyl-CoA. ATP + Acetate + CoA <=> AMP + Diphosphate + Acetyl-CoA (R00235, EC 6.2.1.1). Catalysed by acetyl-CoA synthetase: acs (M5I08_01375).
  3-Oxopropanoate => Acetyl-CoA. 3-Oxopropanoate + CoA + NAD+ <=> Acetyl-CoA + CO2 + NADH + H+ (R00705, EC 1.2.1.18, 1.2.1.27). Catalysed by malonate-semialdehyde dehydrogenase (acetylating) / methylmalonate-semialdehyde dehydrogenase: M5I08_04045.
  3-Oxopropanoate => Acetyl-CoA. 3-Oxopropanoate + CoA + NADP+ <=> Acetyl-CoA + CO2 + NADPH + H+ (R00706, EC 1.2.1.18). Catalysed by malonate-semialdehyde dehydrogenase (acetylating) / methylmalonate-semialdehyde dehydrogenase: M5I08_04045.
  (S)-3-Hydroxybutanoyl-CoA <=> Acetoacetyl-CoA. (S)-3-Hydroxybutanoyl-CoA + NADP+ <=> Acetoacetyl-CoA + NADPH + H+ (R01976, EC 1.1.1.157). Catalysed by 3-hydroxybutyryl-CoA dehydrogenase: M5I08_06340.
  alpha-D-Glucose 6-phosphate <=> beta-D-Fructose 6-phosphate (R02740, EC 5.3.1.9). Catalysed by glucose-6-phosphate isomerase: pgi.
  L-Serine => Ammonia + Pyruvate. L-Serine <=> Pyruvate + Ammonia (R00220, EC 4.3.1.19). Catalysed by threonine dehydratase: ilvA (M5I08_13015).
  D-Gluconic acid => 6-Phospho-D-gluconate. ATP + D-Gluconic acid <=> ADP + 6-Phospho-D-gluconate (R01737, EC 2.7.1.12). Catalysed by gluconokinase: M5I08_13450.
  Formaldehyde => Formate. Formaldehyde + NAD+ + H2O <=> Formate + NADH + H+ (R00604, EC 1.2.1.46). Catalysed by glutathione-independent formaldehyde dehydrogenase: fdhA (M5I08_17320).

Name of this pathway: Carbon metabolism - Candidatus Mycobacterium methanotrophicum
KEGG pathway mmeh01200
Class: Pathway map

Modules complete in this genome:
  Serine biosynthesis, glycerate-3P => serine (M00020)
  Cysteine biosynthesis, serine => cysteine (M00021)
  Formaldehyde assimilation, ribulose monophosphate pathway (M00345)
  Citrate cycle, first carbon oxidation, oxaloacetate => 2-oxoglutarate (M00010)
  Citrate cycle, second carbon oxidation, 2-oxoglutarate => oxaloacetate (M00011)
  Glyoxylate cycle (M00012)
  Glycolysis, core module involving three-carbon compounds (M00002)
  Pentose phosphate pathway, oxidative phase, glucose-6P => ribulose-5P (M00006)
  Glycolysis (Embden-Meyerhof pathway), glucose => pyruvate (M00001)
  Pentose phosphate pathway, non-oxidative phase, fructose-6P => ribose-5P (M00007)
  Phosphate acetyltransferase-acetate kinase pathway, acetyl-CoA => acetate (M00579)
  Pentose phosphate pathway, archaea, fructose-6P => ribose-5P (M00580)
  Pyruvate oxidation, pyruvate => acetyl-CoA (M00307)
